Pathway: Microbial metabolism in diverse environments - Mycobacteroides abscessus subsp. massiliense CCUG 48898 = JCM 15300 (part 2 of 2)
KEGG pathway mabl01120
Organism: Mycobacteroides abscessus subsp. massiliense CCUG 48898 = JCM 15300 (Prokaryotes > Bacteria > Actinomycetota > Mycobacteroides)
Genes are placed on KEGG's reference pathway by orthology. The organism may not use every step.

Further reactions
* D-Fructose 6-phosphate <=> D-Erythrose 4-phosphate. D-Fructose 6-phosphate + Orthophosphate <=> Acetyl phosphate + D-Erythrose 4-phosphate + H2O (R00761, EC 4.1.2.22). Catalysed by xylulose-5-phosphate/fructose-6-phosphate phosphoketolase: MMASJCM_2452, MMASJCM_2513, MMASJCM_2884.
* D-Fructose 6-phosphate <=> D-Fructose 1,6-bisphosphate. Diphosphate + D-Fructose 6-phosphate <=> Orthophosphate + D-Fructose 1,6-bisphosphate (R00764, EC 2.7.1.90). Catalysed by ATP-dependent phosphofructokinase / diphosphate-dependent phosphofructokinase: MMASJCM_3334.
* D-Ribose 5-phosphate <=> 5-Phospho-alpha-D-ribose 1-diphosphate. ATP + D-Ribose 5-phosphate <=> AMP + 5-Phospho-alpha-D-ribose 1-diphosphate (R01049, EC 2.7.6.1). Catalysed by ribose-phosphate pyrophosphokinase: MMASJCM_0955, MMASJCM_1157.
* L-Serine <=> 5,10-Methylenetetrahydromethanopterin. L-Serine + 5,6,7,8-Tetrahydromethanopterin <=> 5,10-Methylenetetrahydromethanopterin + Glycine + H2O (R09099, EC 2.1.2.1). Catalysed by glycine hydroxymethyltransferase: MMASJCM_1263.
* 2-Phospho-D-glycerate <=> 3-Phospho-D-glycerate (R01518, EC 5.4.2.11). Catalysed by 2,3-bisphosphoglycerate-dependent phosphoglycerate mutase: MMASJCM_4133.
* alpha-D-Glucose 6-phosphate <=> beta-D-Fructose 6-phosphate (R02740, EC 5.3.1.9). Catalysed by glucose-6-phosphate isomerase: MMASJCM_1075.
* Formate <=> CO2. Formate + NAD+ <=> H+ + CO2 + NADH (R00519, EC 1.17.1.9). Catalysed by formate dehydrogenase: MMASJCM_0913; formate dehydrogenase major subunit: MMASJCM_2899.
* 3-Hydroxybenzoate <=> 2,5-Dihydroxybenzoate. 3-Hydroxybenzoate + Oxygen + NADH + H+ <=> 2,5-Dihydroxybenzoate + NAD+ + H2O (R02589, EC 1.14.13.24). Catalysed by 3-hydroxybenzoate 6-monooxygenase: MMASJCM_0287.
* S-(Hydroxymethyl)glutathione <=> S-Formylglutathione. S-(Hydroxymethyl)glutathione + NAD+ <=> S-Formylglutathione + NADH + H+ (R06983, EC 1.1.1.284). Catalysed by S-(hydroxymethyl)glutathione dehydrogenase / alcohol dehydrogenase: MMASJCM_4615.
* D-Gluconic acid <=> 6-Phospho-D-gluconate. ATP + D-Gluconic acid <=> ADP + 6-Phospho-D-gluconate (R01737, EC 2.7.1.12). Catalysed by gluconokinase: MMASJCM_3633.
* L-Aspartate 4-semialdehyde <=> (2S,4S)-4-Hydroxy-2,3,4,5-tetrahydrodipicolinate. L-Aspartate 4-semialdehyde + Pyruvate <=> (2S,4S)-4-Hydroxy-2,3,4,5-tetrahydrodipicolinate + H2O (R10147, EC 4.3.3.7). Catalysed by 4-hydroxy-tetrahydrodipicolinate synthase: MMASJCM_1072, MMASJCM_3089.
* L-2,4-Diaminobutanoate <=> 1,3-Diaminopropane. L-2,4-Diaminobutanoate <=> 1,3-Diaminopropane + CO2 (R07650, EC 4.1.1.86). Catalysed by L-2,4-diaminobutyrate decarboxylase: MMASJCM_1709.
* Ectoine <=> 5-Hydroxyectoine. Ectoine + 2-Oxoglutarate + Oxygen <=> 5-Hydroxyectoine + Succinate + CO2 (R08050, EC 1.14.11.55). Catalysed by ectoine hydroxylase: MMASJCM_2212.
* Pimeloyl-CoA <=> 6-Carboxyhex-2-enoyl-CoA. Pimeloyl-CoA + NAD+ <=> 6-Carboxyhex-2-enoyl-CoA + NADH + H+ (R05311, EC 1.3.1.62). Catalysed by pimeloyl-CoA dehydrogenase small subunit: MMASJCM_2442.
* 3-Hydroxypimeloyl-CoA <=> 3-Oxopimeloyl-CoA. 3-Hydroxypimeloyl-CoA + NAD+ <=> 3-Oxopimeloyl-CoA + NADH + H+ (R05305, EC 1.1.1.35). Catalysed by 3-hydroxyacyl-CoA dehydrogenase / enoyl-CoA hydratase / 3-hydroxybutyryl-CoA epimerase: MMASJCM_0797.
* 3-Oxopimeloyl-CoA <=> Glutaryl-CoA. 3-Oxopimeloyl-CoA + CoA <=> Glutaryl-CoA + Acetyl-CoA (R05586, EC 2.3.1.16). Catalysed by acetyl-CoA acyltransferase: MMASJCM_0370, MMASJCM_0439, MMASJCM_0589, MMASJCM_0602, MMASJCM_0916, MMASJCM_1036, MMASJCM_1782, MMASJCM_3463.
* Urate <=> 5-Hydroxyisourate. Urate + Oxygen + H2O <=> 5-Hydroxyisourate + Hydrogen peroxide (R02106, EC 1.7.3.3). Catalysed by urate oxidase: MMASJCM_2938.
* 5-Hydroxyisourate <=> 5-Hydroxy-2-oxo-4-ureido-2,5-dihydro-1H-imidazole-5-carboxylate. 5-Hydroxyisourate + H2O <=> 5-Hydroxy-2-oxo-4-ureido-2,5-dihydro-1H-imidazole-5-carboxylate (R06601, EC 3.5.2.17). Catalysed by 5-hydroxyisourate hydrolase: MMASJCM_2939.
* 5-Hydroxy-2-oxo-4-ureido-2,5-dihydro-1H-imidazole-5-carboxylate <=> (S)-Allantoin. 5-Hydroxy-2-oxo-4-ureido-2,5-dihydro-1H-imidazole-5-carboxylate <=> (S)-Allantoin + CO2 (R06604, EC 4.1.1.97). Catalysed by 2-oxo-4-hydroxy-4-carboxy-5-ureidoimidazoline decarboxylase: MMASJCM_0502, MMASJCM_2940.
* (S)-Allantoin <=> Allantoate. (S)-Allantoin + H2O <=> Allantoate (R02425, EC 3.5.2.5). Catalysed by allantoinase: MMASJCM_2944.
* Allantoate <=> (S)-Ureidoglycolate + Urea. Allantoate + H2O <=> (S)-Ureidoglycolate + Urea (R02422, EC 3.5.3.4). Catalysed by allantoicase: MMASJCM_2949.
* Urea <=> HCO3- + Ammonia. Urea + 2 H2O <=> HCO3- + 2 Ammonia (R13420, EC 3.5.1.5). Catalysed by urease subunit alpha: MMASJCM_2367; urease subunit beta: MMASJCM_2366; urease subunit gamma: MMASJCM_2365.
* Ammonia <=> L-Glutamine. ATP + L-Glutamate + Ammonia <=> ADP + Orthophosphate + L-Glutamine (R00253, EC 6.3.1.2). Catalysed by glutamine synthetase: MMASJCM_1930, MMASJCM_1947.
* (S)-Allantoin <=> (R)(-)-Allantoin (R03925, EC 5.1.99.3). Catalysed by allantoin racemase: MMASJCM_2943.
* 1,3,7-Trimethyluric acid <=> 3,6,8-Trimethylallantoin. 1,3,7-Trimethyluric acid + Oxygen + 2 H2O <=> 3,6,8-Trimethylallantoin + CO2 + Hydrogen peroxide (R07981, EC 1.7.3.3). Catalysed by urate oxidase: MMASJCM_2938.
* Acrylic acid <=> Acrylamide. Acrylic acid + Ammonia <=> Acrylamide + H2O (R05551, EC 3.5.1.4). Catalysed by amidase: MMASJCM_0714, MMASJCM_2132, MMASJCM_4698.
* 3'-Phosphoadenylyl sulfate <=> Adenylyl sulfate. 3'-Phosphoadenylyl sulfate + H2O <=> Adenylyl sulfate + Orthophosphate (R00508, EC 3.1.3.7). Catalysed by 3'(2'), 5'-bisphosphate nucleotidase: MMASJCM_2064; bifunctional oligoribonuclease and PAP phosphatase NrnA: MMASJCM_3130.
* O-Succinyl-L-homoserine + Hydrogen sulfide <=> L-Homocysteine + Succinate (R01288, EC 2.5.1.48, 2.5.1.-). Catalysed by cystathionine gamma-synthase: MMASJCM_1223; O-succinylhomoserine sulfhydrylase: MMASJCM_4329.
* Hydrogen sulfide <=> Polysulfide. n Hydrogen sulfide + n Quinone <=> Polysulfide + n Hydroquinone (R10152, EC 1.8.5.4). Catalysed by sulfide:quinone oxidoreductase: MMASJCM_4803.
* Thiosulfate <=> Sulfite. Thiosulfate + Cyanide ion <=> Sulfite + Thiocyanate (R01931, EC 2.8.1.1). Catalysed by thiosulfate/3-mercaptopyruvate sulfurtransferase: MMASJCM_0074, MMASJCM_0731, MMASJCM_3640.
* D-Glucose 1-phosphate <=> UDP-glucose. UTP + D-Glucose 1-phosphate <=> Diphosphate + UDP-glucose (R00289, EC 2.7.7.9). Catalysed by UTP--glucose-1-phosphate uridylyltransferase: MMASJCM_1113.
* UDP-glucose <=> UDP-glucuronate. UDP-glucose + H2O + 2 NAD+ <=> UDP-glucuronate + 2 NADH + 2 H+ (R00286, EC 1.1.1.22). Catalysed by UDPglucose 6-dehydrogenase: MMASJCM_4399.
* O-Phospho-L-serine <=> L-Serine. O-Phospho-L-serine + H2O <=> L-Serine + Orthophosphate (R00582, EC 3.1.3.3). Catalysed by phosphoserine phosphatase: MMASJCM_3388.
* Ethanol <=> Acetaldehyde. Ethanol + NADP+ <=> Acetaldehyde + NADPH + H+ (R00746, EC 1.1.1.2). Catalysed by alcohol dehydrogenase (NADP+): MMASJCM_3400.
* Ethanol <=> Acetaldehyde. Ethanol + NAD+ <=> Acetaldehyde + NADH + H+ (R00754, EC 1.1.1.1). Catalysed by S-(hydroxymethyl)glutathione dehydrogenase / alcohol dehydrogenase: MMASJCM_4615; alcohol dehydrogenase, propanol-preferring: MMASJCM_2510, MMASJCM_2895.
* D-Fructose 1-phosphate <=> Glycerone phosphate. D-Fructose 1-phosphate <=> Glycerone phosphate + D-Glyceraldehyde (R02568, EC 4.1.2.13). Catalysed by fructose-bisphosphate aldolase, class II: MMASJCM_4353.
* beta-D-Glucose <=> beta-D-Glucose 6-phosphate. Polyphosphate + beta-D-Glucose <=> Polyphosphate + beta-D-Glucose 6-phosphate (R02187, EC 2.7.1.63). Catalysed by polyphosphate glucokinase: MMASJCM_3009.
* alpha-D-Glucose <=> alpha-D-Glucose 6-phosphate. Polyphosphate + alpha-D-Glucose <=> Polyphosphate + alpha-D-Glucose 6-phosphate (R02189, EC 2.7.1.63). Catalysed by polyphosphate glucokinase: MMASJCM_3009.
* D-Glucose 1-phosphate <=> alpha-D-Glucose 6-phosphate (R00959, EC 5.4.2.2). Catalysed by phosphoglucomutase: MMASJCM_3458.
* Butanal <=> Butanoyl-CoA. Butanal + CoA + NAD+ <=> Butanoyl-CoA + NADH + H+ (R01172, EC 1.2.1.10). Catalysed by acetaldehyde dehydrogenase: MMASJCM_0614.
* Cholesterol <=> Cholest-4-en-3-one. Cholesterol + Oxygen <=> Cholest-4-en-3-one + Hydrogen peroxide (R01459, EC 1.1.3.6). Catalysed by cholesterol oxidase: MMASJCM_1259, MMASJCM_3719.
* Cholest-4-en-3-one <=> Delta4-Dafachronic acid. Cholest-4-en-3-one + 6 Reduced ferredoxin + 6 H+ + 3 Oxygen <=> Delta4-Dafachronic acid + 6 Oxidized ferredoxin + 4 H2O (R11357, EC 1.14.15.29). Catalysed by cholest-4-en-3-one 26-monooxygenase: MMASJCM_0105, MMASJCM_0600, MMASJCM_0603, MMASJCM_0964, MMASJCM_1238.
* Delta4-Dafachronic acid <=> (25S)-3-Oxocholest-4-en-26-oyl-CoA. ATP + Delta4-Dafachronic acid + CoA <=> AMP + Diphosphate + (25S)-3-Oxocholest-4-en-26-oyl-CoA (R10770, EC 6.2.1.42). Catalysed by 3-oxocholest-4-en-26-oate---CoA ligase: MMASJCM_4248.
* (25S)-3-Oxocholest-4-en-26-oyl-CoA <=> 3-Oxocholest-4,24-dien-26-oyl-CoA. (25S)-3-Oxocholest-4-en-26-oyl-CoA + Acceptor <=> 3-Oxocholest-4,24-dien-26-oyl-CoA + Reduced acceptor (R13463, EC 1.3.99.-). Catalysed by 3-oxocholest-4-en-26-oyl-CoA dehydrogenase alpha subunit: MMASJCM_4243; 3-oxocholest-4-en-26-oyl-CoA dehydrogenase beta subunit: MMASJCM_4244.
* (25R)-3-Oxocholest-4-en-26-oate <=> (25R)-3-Oxocholest-4-en-26-oyl-CoA. (25R)-3-Oxocholest-4-en-26-oate + ATP + CoA <=> (25R)-3-Oxocholest-4-en-26-oyl-CoA + AMP + Diphosphate (R13461, EC 6.2.1.42). Catalysed by 3-oxocholest-4-en-26-oate---CoA ligase: MMASJCM_4248.
* Pyridoxamine <=> Pyridoxal. Pyridoxamine + H2O + Oxygen <=> Pyridoxal + Ammonia + Hydrogen peroxide (R01710, EC 1.4.3.5). Catalysed by pyridoxamine 5'-phosphate oxidase: MMASJCM_0850, MMASJCM_3839.
* Pyridoxine <=> Pyridoxal. Pyridoxine + Oxygen <=> Pyridoxal + Hydrogen peroxide (R01711, EC 1.4.3.5). Catalysed by pyridoxamine 5'-phosphate oxidase: MMASJCM_0850, MMASJCM_3839.
* L-Homoserine <=> O-Phospho-L-homoserine. ATP + L-Homoserine <=> ADP + O-Phospho-L-homoserine (R01771, EC 2.7.1.39). Catalysed by homoserine kinase: MMASJCM_1456.
* O-Phospho-L-homoserine <=> L-Threonine. O-Phospho-L-homoserine + H2O <=> L-Threonine + Orthophosphate (R01466, EC 4.2.3.1). Catalysed by threonine synthase: MMASJCM_1455.
* L-Homoserine <=> L-Aspartate 4-semialdehyde. L-Homoserine + NAD+ <=> L-Aspartate 4-semialdehyde + NADH + H+ (R01773, EC 1.1.1.3). Catalysed by homoserine dehydrogenase: MMASJCM_1454.
* L-Homoserine <=> L-Aspartate 4-semialdehyde. L-Homoserine + NADP+ <=> L-Aspartate 4-semialdehyde + NADPH + H+ (R01775, EC 1.1.1.3). Catalysed by homoserine dehydrogenase: MMASJCM_1454.
* L-Homoserine <=> O-Succinyl-L-homoserine. Succinyl-CoA + L-Homoserine <=> CoA + O-Succinyl-L-homoserine (R01777, EC 2.3.1.46). Catalysed by homoserine O-acetyltransferase/O-succinyltransferase: MMASJCM_3689.
* Androstenedione <=> Androsta-1,4-diene-3,17-dione. Androstenedione + Acceptor <=> Androsta-1,4-diene-3,17-dione + Reduced acceptor (R09884, EC 1.3.99.4). Catalysed by 3-oxosteroid 1-dehydrogenase: MMASJCM_0084, MMASJCM_0611.
* Androsta-1,4-diene-3,17-dione <=> 9alpha-Hydroxyandrosta-1,4-diene-3,17-dione. Androsta-1,4-diene-3,17-dione + 2 Reduced ferredoxin + 2 H+ + Oxygen <=> 9alpha-Hydroxyandrosta-1,4-diene-3,17-dione + 2 Oxidized ferredoxin + H2O (R09860, EC 1.14.15.30). Catalysed by 3-ketosteroid 9alpha-monooxygenase subunit A: MMASJCM_0083, MMASJCM_3622, MMASJCM_4259; 3-ketosteroid 9alpha-monooxygenase subunit B: MMASJCM_0572, MMASJCM_3937.
* 3-Hydroxy-9,10-secoandrosta-1,3,5(10)-triene-9,17-dione <=> 3,4-Dihydroxy-9,10-secoandrosta-1,3,5(10)-triene-9,17-dione. 3-Hydroxy-9,10-secoandrosta-1,3,5(10)-triene-9,17-dione + Reduced FMN + Oxygen <=> 3,4-Dihydroxy-9,10-secoandrosta-1,3,5(10)-triene-9,17-dione + FMN + H2O (R09819, EC 1.14.14.12). Catalysed by 3-hydroxy-9,10-secoandrosta-1,3,5(10)-triene-9,17-dione monooxygenase: MMASJCM_0078, MMASJCM_0573.
* 3,4-Dihydroxy-9,10-secoandrosta-1,3,5(10)-triene-9,17-dione <=> 3-Hydroxy-5,9,17-trioxo-4,5:9,10-disecoandrosta-1(10),2-dien-4-oate. 3,4-Dihydroxy-9,10-secoandrosta-1,3,5(10)-triene-9,17-dione + Oxygen <=> 3-Hydroxy-5,9,17-trioxo-4,5:9,10-disecoandrosta-1(10),2-dien-4-oate (R04597, EC 1.13.11.25). Catalysed by 3,4-dihydroxy-9,10-secoandrosta-1,3,5(10)-triene-9,17-dione 4,5-dioxygenase: MMASJCM_0079, MMASJCM_0574.
* 3-[(3aS,4S,7aS)-7a-Methyl-1,5-dioxo-octahydro-1H-inden-4-yl]propanoate <=> 3-[(3aS,4S,7aS)-7a-Methyl-1,5-dioxo-octahydro-1H-inden-4-yl]propanoyl-CoA. ATP + 3-[(3aS,4S,7aS)-7a-Methyl-1,5-dioxo-octahydro-1H-inden-4-yl]propanoate + CoA <=> AMP + Diphosphate + 3-[(3aS,4S,7aS)-7a-Methyl-1,5-dioxo-octahydro-1H-inden-4-yl]propanoyl-CoA (R10769, EC 6.2.1.41). Catalysed by HIP---CoA ligase: MMASJCM_0585.
* 3-[(3aS,4S,7aS)-7a-Methyl-1,5-dioxo-octahydro-1H-inden-4-yl]propanoyl-CoA <=> 3-[(3aS,4S,5R,7aS)-5-Hydroxy-7a-methyl-1-oxooctahydro-1H-inden-4-yl]propanoyl-CoA (R13475, EC 1.1.-.-). Catalysed by hydroxylacyl dehydrogenase: MMASJCM_0587.
* N-Succinyl-LL-2,6-diaminoheptanedioate <=> LL-2,6-Diaminoheptanedioate. N-Succinyl-LL-2,6-diaminoheptanedioate + H2O <=> Succinate + LL-2,6-Diaminoheptanedioate (R02734, EC 3.5.1.18). Catalysed by succinyl-diaminopimelate desuccinylase: MMASJCM_1364.
* LL-2,6-Diaminoheptanedioate <=> meso-2,6-Diaminoheptanedioate (R02735, EC 5.1.1.7). Catalysed by diaminopimelate epimerase: MMASJCM_3048.
* meso-2,6-Diaminoheptanedioate <=> L-Lysine. meso-2,6-Diaminoheptanedioate <=> L-Lysine + CO2 (R00451, EC 4.1.1.20). Catalysed by diaminopimelate decarboxylase: MMASJCM_1166, MMASJCM_1453, MMASJCM_2989.
* L-Fuculose 1-phosphate <=> (S)-Lactaldehyde + Glycerone phosphate. L-Fuculose 1-phosphate <=> Glycerone phosphate + (S)-Lactaldehyde (R02262, EC 4.1.2.17). Catalysed by L-fuculose-phosphate aldolase: MMASJCM_1073.
* 2-Carboxy-2,5-dihydro-5-oxofuran-2-acetate <=> 2-Oxo-2,3-dihydrofuran-5-acetate. 2-Carboxy-2,5-dihydro-5-oxofuran-2-acetate <=> 2-Oxo-2,3-dihydrofuran-5-acetate + CO2 (R03470, EC 4.1.1.44). Catalysed by 4-carboxymuconolactone decarboxylase: MMASJCM_1248.
* D-Allose 6-phosphate <=> D-Allulose 6-phosphate (R09030, EC 5.3.1.6). Catalysed by ribose 5-phosphate isomerase B: MMASJCM_1597.
* 3-Hydroxy-3-(4-methylpent-3-en-1-yl)glutaryl-CoA <=> 7-Methyl-3-oxo-6-octenoyl-CoA. 3-Hydroxy-3-(4-methylpent-3-en-1-yl)glutaryl-CoA <=> 7-Methyl-3-oxo-6-octenoyl-CoA + Acetate (R08090, EC 4.1.3.4). Catalysed by hydroxymethylglutaryl-CoA lyase: MMASJCM_4705.
* 7-Methyl-3-oxo-6-octenoyl-CoA <=> 5-Methylhex-4-enoyl-CoA + Acetyl-CoA. 7-Methyl-3-oxo-6-octenoyl-CoA + CoA <=> 5-Methylhex-4-enoyl-CoA + Acetyl-CoA (R08091, EC 2.3.1.16). Catalysed by acetyl-CoA acyltransferase: MMASJCM_0370, MMASJCM_0439, MMASJCM_0589, MMASJCM_0602, MMASJCM_0916, MMASJCM_1036, MMASJCM_1782, MMASJCM_3463.
* (2E)-5-Methylhexa-2,4-dienoyl-CoA <=> 3-Hydroxy-5-methylhex-4-enoyl-CoA. (2E)-5-Methylhexa-2,4-dienoyl-CoA + H2O <=> 3-Hydroxy-5-methylhex-4-enoyl-CoA (R08093, EC 4.2.1.17). Catalysed by enoyl-CoA hydratase: MMASJCM_1211, MMASJCM_2701, MMASJCM_3382; 3-hydroxyacyl-CoA dehydrogenase / enoyl-CoA hydratase / 3-hydroxybutyryl-CoA epimerase: MMASJCM_0797.
* 3-Hydroxy-5-methylhex-4-enoyl-CoA <=> 5-Methyl-3-oxo-4-hexenoyl-CoA. 3-Hydroxy-5-methylhex-4-enoyl-CoA + NAD+ <=> 5-Methyl-3-oxo-4-hexenoyl-CoA + NADH + H+ (R08094, EC 1.1.1.35). Catalysed by 3-hydroxyacyl-CoA dehydrogenase / enoyl-CoA hydratase / 3-hydroxybutyryl-CoA epimerase: MMASJCM_0797.
* 5-Methyl-3-oxo-4-hexenoyl-CoA <=> 3-Methylcrotonyl-CoA. 5-Methyl-3-oxo-4-hexenoyl-CoA + CoA <=> 3-Methylcrotonyl-CoA + Acetyl-CoA (R08095, EC 2.3.1.16). Catalysed by acetyl-CoA acyltransferase: MMASJCM_0370, MMASJCM_0439, MMASJCM_0589, MMASJCM_0602, MMASJCM_0916, MMASJCM_1036, MMASJCM_1782, MMASJCM_3463.
* O-Phospho-L-serine <=> 3-Phosphonooxypyruvate. O-Phospho-L-serine + 2-Oxoglutarate <=> 3-Phosphonooxypyruvate + L-Glutamate (R04173, EC 2.6.1.52). Catalysed by phosphoserine aminotransferase: MMASJCM_0845.
* 2,3,4,5-Tetrahydrodipicolinate <=> (2S,4S)-4-Hydroxy-2,3,4,5-tetrahydrodipicolinate. 2,3,4,5-Tetrahydrodipicolinate + NAD+ + H2O <=> (2S,4S)-4-Hydroxy-2,3,4,5-tetrahydrodipicolinate + NADH + H+ (R04198, EC 1.17.1.8). Catalysed by 4-hydroxy-tetrahydrodipicolinate reductase: MMASJCM_0717, MMASJCM_3100.
* 2,3,4,5-Tetrahydrodipicolinate <=> (2S,4S)-4-Hydroxy-2,3,4,5-tetrahydrodipicolinate. 2,3,4,5-Tetrahydrodipicolinate + NADP+ + H2O <=> (2S,4S)-4-Hydroxy-2,3,4,5-tetrahydrodipicolinate + NADPH + H+ (R04199, EC 1.17.1.8). Catalysed by 4-hydroxy-tetrahydrodipicolinate reductase: MMASJCM_0717, MMASJCM_3100.
* Protoanemonin <=> cis-Acetylacrylate. Protoanemonin + H2O <=> cis-Acetylacrylate (R05510, EC 3.1.1.45). Catalysed by carboxymethylenebutenolidase: MMASJCM_3630.
* 2,3,4,5-Tetrahydrodipicolinate <=> N-Succinyl-2-L-amino-6-oxoheptanedioate. Succinyl-CoA + 2,3,4,5-Tetrahydrodipicolinate + H2O <=> CoA + N-Succinyl-2-L-amino-6-oxoheptanedioate (R04365, EC 2.3.1.117). Catalysed by 2,3,4,5-tetrahydropyridine-2,6-dicarboxylate N-succinyltransferase: MMASJCM_1363.
* N-Succinyl-LL-2,6-diaminoheptanedioate <=> N-Succinyl-2-L-amino-6-oxoheptanedioate. N-Succinyl-LL-2,6-diaminoheptanedioate + 2-Oxoglutarate <=> N-Succinyl-2-L-amino-6-oxoheptanedioate + L-Glutamate (R04475, EC 2.6.1.17). Catalysed by acetylornithine/N-succinyldiaminopimelate aminotransferase: MMASJCM_2288; N-succinyldiaminopimelate aminotransferase: MMASJCM_0792.
* cis-4-Carboxymethylenebut-2-en-4-olide <=> 2-Maleylacetate. cis-4-Carboxymethylenebut-2-en-4-olide + H2O <=> 2-Maleylacetate (R03893, EC 3.1.1.45). Catalysed by carboxymethylenebutenolidase: MMASJCM_3630.
* Chloroacetaldehyde <=> Chloroacetic acid. Chloroacetaldehyde + NAD+ + H2O <=> Chloroacetic acid + NADH + H+ (R05286, EC 1.2.1.3). Catalysed by aldehyde dehydrogenase (NAD+): MMASJCM_1031, MMASJCM_1245, MMASJCM_4541, MMASJCM_4661.
* Chloroacetic acid <=> Glycolate. Chloroacetic acid + H2O <=> Glycolate + Hydrochloric acid (R05287, EC 3.8.1.2). Catalysed by 2-haloacid dehalogenase: MMASJCM_2822.
* trans-3-Chloro-2-propene-1-ol <=> trans-3-Chloroallyl aldehyde. trans-3-Chloro-2-propene-1-ol + NAD+ <=> trans-3-Chloroallyl aldehyde + NADH + H+ (R05233, EC 1.1.1.1). Catalysed by S-(hydroxymethyl)glutathione dehydrogenase / alcohol dehydrogenase: MMASJCM_4615; alcohol dehydrogenase, propanol-preferring: MMASJCM_2510, MMASJCM_2895.
* trans-3-Chloroallyl aldehyde <=> trans-3-Chloroacrylic acid. trans-3-Chloroallyl aldehyde + H2O <=> trans-3-Chloroacrylic acid + 2 H+ (R05237, EC 1.2.1.3). Catalysed by aldehyde dehydrogenase (NAD+): MMASJCM_1031, MMASJCM_1245, MMASJCM_4541, MMASJCM_4661.
* cis-3-Chloro-2-propene-1-ol <=> cis-3-Chloroallyl aldehyde. cis-3-Chloro-2-propene-1-ol + NAD+ <=> cis-3-Chloroallyl aldehyde + NADH + H+ (R05234, EC 1.1.1.1). Catalysed by S-(hydroxymethyl)glutathione dehydrogenase / alcohol dehydrogenase: MMASJCM_4615; alcohol dehydrogenase, propanol-preferring: MMASJCM_2510, MMASJCM_2895.
* cis-3-Chloroallyl aldehyde <=> cis-3-Chloroacrylic acid. cis-3-Chloroallyl aldehyde + H2O <=> cis-3-Chloroacrylic acid + 2 H+ (R05238, EC 1.2.1.3). Catalysed by aldehyde dehydrogenase (NAD+): MMASJCM_1031, MMASJCM_1245, MMASJCM_4541, MMASJCM_4661.
* Benzoylacetyl-CoA <=> Benzoyl-CoA. Benzoylacetyl-CoA + CoA <=> Benzoyl-CoA + Acetyl-CoA (R05506, EC 2.3.1.16). Catalysed by acetyl-CoA acyltransferase: MMASJCM_0370, MMASJCM_0439, MMASJCM_0589, MMASJCM_0602, MMASJCM_0916, MMASJCM_1036, MMASJCM_1782, MMASJCM_3463.
* cis-2-Chloro-4-carboxymethylenebut-2-en-1,4-olide <=> 2-Chloromaleylacetate. cis-2-Chloro-4-carboxymethylenebut-2-en-1,4-olide + H2O <=> 2-Chloromaleylacetate (R05511, EC 3.1.1.45). Catalysed by carboxymethylenebutenolidase: MMASJCM_3630.
* trans-4-Carboxymethylenebut-2-en-4-olide <=> 2-Maleylacetate. trans-4-Carboxymethylenebut-2-en-4-olide + H2O <=> 2-Maleylacetate (R06838, EC 3.1.1.45). Catalysed by carboxymethylenebutenolidase: MMASJCM_3630.
* Urea-1-carboxylate <=> CO2. Urea-1-carboxylate + H2O <=> 2 CO2 + 2 Ammonia (R00005, EC 3.5.1.54). Catalysed by allophanate hydrolase: MMASJCM_1579.
* Biuret <=> Urea-1-carboxylate. Biuret + H2O <=> Urea-1-carboxylate + Ammonia (R05563, EC 3.5.1.84). Catalysed by biuret amidohydrolase: MMASJCM_3439.
* (R)-Limonene <=> Limonene-1,2-epoxide. (R)-Limonene + NADH + Oxygen + H+ <=> Limonene-1,2-epoxide + NAD+ + H2O (R06398, EC 1.14.13.107). Catalysed by limonene 1,2-monooxygenase: MMASJCM_0514.
* Limonene-1,2-epoxide <=> Limonene-1,2-diol. Limonene-1,2-epoxide + H2O <=> Limonene-1,2-diol (R05784, EC 3.3.2.8). Catalysed by limonene-1,2-epoxide hydrolase: MMASJCM_1005, MMASJCM_3068, MMASJCM_3069.
* 2,5-Dichloro-carboxymethylenebut-2-en-4-olide <=> 2,5-Dichloro-4-oxohex-2-enedioate. 2,5-Dichloro-carboxymethylenebut-2-en-4-olide + H2O <=> 2,5-Dichloro-4-oxohex-2-enedioate (R06835, EC 3.1.1.45). Catalysed by carboxymethylenebutenolidase: MMASJCM_3630.
* 1-Hydroxymethylnaphthalene <=> 1-Naphthaldehyde. 1-Hydroxymethylnaphthalene + NAD+ <=> 1-Naphthaldehyde + NADH + H+ (R06917, EC 1.1.1.1). Catalysed by S-(hydroxymethyl)glutathione dehydrogenase / alcohol dehydrogenase: MMASJCM_4615; alcohol dehydrogenase, propanol-preferring: MMASJCM_2510, MMASJCM_2895.
* (2-Naphthyl)methanol <=> 2-Naphthaldehyde. (2-Naphthyl)methanol + NAD+ <=> 2-Naphthaldehyde + NADH + H+ (R06927, EC 1.1.1.1). Catalysed by S-(hydroxymethyl)glutathione dehydrogenase / alcohol dehydrogenase: MMASJCM_4615; alcohol dehydrogenase, propanol-preferring: MMASJCM_2510, MMASJCM_2895.
* 2-Phenylacetamide <=> Phenylacetic acid. 2-Phenylacetamide + H2O <=> Phenylacetic acid + Ammonia (R02540, EC 3.5.1.4). Catalysed by amidase: MMASJCM_0714, MMASJCM_2132, MMASJCM_4698.
* Thiobenzamide <=> Thiobenzamide S-oxide. Thiobenzamide + Oxygen + NADPH + H+ <=> Thiobenzamide S-oxide + NADP+ + H2O (R07836, EC 1.14.13.-). Catalysed by monooxygenase: MMASJCM_0107, MMASJCM_0902, MMASJCM_4051, MMASJCM_4885.
* Thiobenzamide S-oxide <=> Thiobenzamide S,S-dioxide. Thiobenzamide S-oxide + NADPH + H+ + Oxygen <=> Thiobenzamide S,S-dioxide + NADP+ + H2O (R07837, EC 1.14.13.-). Catalysed by monooxygenase: MMASJCM_0107, MMASJCM_0902, MMASJCM_4051, MMASJCM_4885.
* Benzamide <=> Benzoate. Benzamide + H2O <=> Benzoate + Ammonia (R05590, EC 3.5.1.4). Catalysed by amidase: MMASJCM_0714, MMASJCM_2132, MMASJCM_4698.
* Links (R)-(+)-Citronellal and Citronellate. (R)-(+)-Citronellal + NAD+ + H2O <=> Citronellate + NADH + H+ (R08087, EC 1.2.1.-). Catalysed by citronellol/citronellal dehydrogenase: MMASJCM_3964.
* Citronellyl-CoA <=> Geranoyl-CoA. Citronellyl-CoA + Acceptor <=> Geranoyl-CoA + Reduced acceptor (R08089, EC 1.3.99.-). Catalysed by citronellyl-CoA dehydrogenase: MMASJCM_1769.
* Links (S)-(-)-Citronellal and Citronellate. (S)-(-)-Citronellal + NAD+ + H2O <=> Citronellate + NADH + H+ (R08096, EC 1.2.1.-). Catalysed by citronellol/citronellal dehydrogenase: MMASJCM_3964.
* 5-Fluoromuconolactone <=> 2-Maleylacetate. 5-Fluoromuconolactone + H2O <=> 2-Maleylacetate + Hydrofluoric acid (R08120, EC 3.1.1.45). Catalysed by carboxymethylenebutenolidase: MMASJCM_3630.
* 4-Fluoromuconolactone <=> 2-Maleylacetate. 4-Fluoromuconolactone + H2O <=> 2-Maleylacetate + Hydrofluoric acid (R08121, EC 3.1.1.45). Catalysed by carboxymethylenebutenolidase: MMASJCM_3630.
* 2,3,5-Trichlorodienelactone <=> 2,3,5-Trichloromaleylacetate. 2,3,5-Trichlorodienelactone + H2O <=> 2,3,5-Trichloromaleylacetate (R09136, EC 3.1.1.45). Catalysed by carboxymethylenebutenolidase: MMASJCM_3630.
* 3-Chloro-2-methyldienelactone <=> 3-Chloro-2-methylmaleylacetate. 3-Chloro-2-methyldienelactone + H2O <=> 3-Chloro-2-methylmaleylacetate (R09220, EC 3.1.1.45). Catalysed by carboxymethylenebutenolidase: MMASJCM_3630.
* 2-Chloro-5-methyl-cis-dienelactone <=> 2-Chloro-5-methylmaleylacetate. 2-Chloro-5-methyl-cis-dienelactone + H2O <=> 2-Chloro-5-methylmaleylacetate (R09222, EC 3.1.1.45). Catalysed by carboxymethylenebutenolidase: MMASJCM_3630.
* (S)-Limonene <=> (4S)-Limonene-1,2-epoxide. (S)-Limonene + NADH + H+ + Oxygen <=> (4S)-Limonene-1,2-epoxide + NAD+ + H2O (R09385, EC 1.14.13.107). Catalysed by limonene 1,2-monooxygenase: MMASJCM_0514.
* (4S)-Limonene-1,2-epoxide <=> (1R,2R,4S)-Limonene-1,2-diol. (4S)-Limonene-1,2-epoxide + H2O <=> (1R,2R,4S)-Limonene-1,2-diol (R09387, EC 3.3.2.8). Catalysed by limonene-1,2-epoxide hydrolase: MMASJCM_1005, MMASJCM_3068, MMASJCM_3069.
* (S)-Limonene <=> (4S)-Limonene-1,2-epoxide. (S)-Limonene + NADPH + Oxygen + H+ <=> (4S)-Limonene-1,2-epoxide + NADP+ + H2O (R09389, EC 1.14.13.107). Catalysed by limonene 1,2-monooxygenase: MMASJCM_0514.
* (R)-Limonene <=> Limonene-1,2-epoxide. (R)-Limonene + NADPH + Oxygen + H+ <=> Limonene-1,2-epoxide + NADP+ + H2O (R09393, EC 1.14.13.107). Catalysed by limonene 1,2-monooxygenase: MMASJCM_0514.
* (R)-Lactate <=> Methylglyoxal. (R)-Lactate <=> Methylglyoxal + H2O (R09796, EC 4.2.1.130). Catalysed by D-lactate dehydratase / protein deglycase: MMASJCM_1942.
* 5alpha-Androstane-3,17-dione <=> Androstenedione. 5alpha-Androstane-3,17-dione + Acceptor <=> Androstenedione + Reduced acceptor (R01834, EC 1.3.99.5). Catalysed by 3-oxo-5alpha-steroid 4-dehydrogenase: MMASJCM_0612.
* 5-Androstene-3,17-dione <=> Androstenedione (R09955, EC 5.3.3.1). Catalysed by steroid Delta-isomerase: MMASJCM_1233, MMASJCM_4255.
* Links beta-Citronellol and (R)-(+)-Citronellal. beta-Citronellol + NAD+ <=> (R)-(+)-Citronellal + NADH + H+ (R10125, EC 1.1.1.-). Catalysed by citronellol/citronellal dehydrogenase: MMASJCM_3964.
* Links (-)-Citronellol and (S)-(-)-Citronellal. (-)-Citronellol + NAD+ <=> (S)-(-)-Citronellal + NADH + H+ (R10126, EC 1.1.1.-). Catalysed by citronellol/citronellal dehydrogenase: MMASJCM_3964.
* Methanesulfonic acid <=> Sulfite. Methanesulfonic acid + Reduced FMN + Oxygen <=> FMN + Sulfite + H2O + Formaldehyde (R10206, EC 1.14.14.34, 1.14.14.5). Catalysed by alkanesulfonate monooxygenase: MMASJCM_2172.
* 2,6-Dihydroxybenzoate <=> Resorcinol. 2,6-Dihydroxybenzoate <=> Resorcinol + CO2 (R11353, EC 4.1.1.103). Catalysed by gamma-resorcylate decarboxylase: MMASJCM_3590.
* 2-Aminoethylphosphonate <=> Phosphonoacetaldehyde. 2-Aminoethylphosphonate + Oxygen + H2O <=> Phosphonoacetaldehyde + Ammonia + Hydrogen peroxide (R13389, EC 1.5.3.27). Catalysed by 2-(methylaminoethyl)phosphonate oxidase: MMASJCM_1519.
* 3,24-Dioxocholest-4-en-26-oyl-CoA <=> 3-Oxochol-4-en-24-oyl-CoA. 3,24-Dioxocholest-4-en-26-oyl-CoA + CoA <=> 3-Oxochol-4-en-24-oyl-CoA + Propanoyl-CoA (R13467, EC 2.3.1.16). Catalysed by acetyl-CoA acyltransferase: MMASJCM_0370, MMASJCM_0439, MMASJCM_0589, MMASJCM_0602, MMASJCM_0916, MMASJCM_1036, MMASJCM_1782, MMASJCM_3463.
* 3-Oxochol-4-en-24-oyl-CoA <=> 3-Oxochol-4,22-dien-24-oyl-CoA. 3-Oxochol-4-en-24-oyl-CoA + Acceptor <=> 3-Oxochol-4,22-dien-24-oyl-CoA + Reduced acceptor (R13468, EC 1.3.99.-). Catalysed by 3-oxochol-4-en-24-oyl-CoA dehydrogenase: MMASJCM_0569.
* (22S)-Hydroxy-3-oxochol-4-en-24-oyl-CoA <=> 3,22-Dioxochol-4-en-24-oyl-CoA. (22S)-Hydroxy-3-oxochol-4-en-24-oyl-CoA + NAD+ <=> 3,22-Dioxochol-4-en-24-oyl-CoA + NADH + H+ (R13470, EC 1.1.1.-). Catalysed by (22S)-hydroxy-3-oxochol-4-en-24-oyl-CoA dehydrogenase: MMASJCM_4241.
* 3,22-Dioxochol-4-en-24-oyl-CoA <=> 3-Oxopregnene-20-carboxyl-CoA. 3,22-Dioxochol-4-en-24-oyl-CoA + CoA <=> 3-Oxopregnene-20-carboxyl-CoA + Acetyl-CoA (R13471, EC 2.3.1.16). Catalysed by acetyl-CoA acyltransferase: MMASJCM_0370, MMASJCM_0439, MMASJCM_0589, MMASJCM_0602, MMASJCM_0916, MMASJCM_1036, MMASJCM_1782, MMASJCM_3463.
* 3-Oxo-4,17-pregnadiene-20-carboxyl-CoA <=> 17-Hydroxy-3-oxo-4-pregnene-20-carboxyl-CoA. 3-Oxo-4,17-pregnadiene-20-carboxyl-CoA + H2O <=> 17-Hydroxy-3-oxo-4-pregnene-20-carboxyl-CoA (R13473, EC 4.2.1.-). Catalysed by 3-oxo-4,17-pregnadiene-20-carboxyl-CoA hydratase alpha subunit: MMASJCM_0606.
* 17-Hydroxy-3-oxo-4-pregnene-20-carboxyl-CoA <=> Androstenedione. 17-Hydroxy-3-oxo-4-pregnene-20-carboxyl-CoA <=> Androstenedione + Propanoyl-CoA (R13474, EC 4.1.3.-). Catalysed by 17-hydroxy-3-oxo-4-pregnene-20-carboxyl-CoA lyase: MMASJCM_0608.
* (2E)-3-[(3aS,4S,5R,7aS)-5-Hydroxy-7a-methyl-1-oxooctahydro-1H-inden-4-yl]prop-2-enoyl-CoA <=> 3-[(3aS,4S,5R,7aS)-5-Hydroxy-7a-methyl-1-oxooctahydro-1H-inden-4-yl]-3-hydroxypropanoyl-CoA. (2E)-3-[(3aS,4S,5R,7aS)-5-Hydroxy-7a-methyl-1-oxooctahydro-1H-inden-4-yl]prop-2-enoyl-CoA + H2O <=> 3-[(3aS,4S,5R,7aS)-5-Hydroxy-7a-methyl-1-oxooctahydro-1H-inden-4-yl]-3-hydroxypropanoyl-CoA (R13477, EC 4.2.1.-). Catalysed by enoyl-CoA hydratase: MMASJCM_1021, MMASJCM_4658.
* 3-[(3aS,4S,5R,7aS)-5-Hydroxy-7a-methyl-1-oxooctahydro-1H-inden-4-yl]-3-oxopropanoyl-CoA <=> (3aS,4S,5R,7aS)-5-Hydroxy-7a-methyl-1-oxooctahydro-1H-indene-4-carboxyl-CoA + Acetyl-CoA. 3-[(3aS,4S,5R,7aS)-5-Hydroxy-7a-methyl-1-oxooctahydro-1H-inden-4-yl]-3-oxopropanoyl-CoA + CoA <=> (3aS,4S,5R,7aS)-5-Hydroxy-7a-methyl-1-oxooctahydro-1H-indene-4-carboxyl-CoA + Acetyl-CoA (R13479, EC 2.3.1.16). Catalysed by acetyl-CoA acyltransferase: MMASJCM_0370, MMASJCM_0439, MMASJCM_0589, MMASJCM_0602, MMASJCM_0916, MMASJCM_1036, MMASJCM_1782, MMASJCM_3463.
* (3aS,4S,5R,7aS)-5-Hydroxy-7a-methyl-1-oxooctahydro-1H-indene-4-carboxyl-CoA <=> (7aS)-7a-Methyl-1,5-dioxo-2,3,5,6,7,7a-hexahydro-1H-indene-4-carboxyl-CoA (R13480). Catalysed by hydroxylacyl dehydrogenase: MMASJCM_0587; acyl-CoA dehydrogenase: MMASJCM_0592.
* (3R)-2-(2-carboxyethyl)-3-methyl-6-oxocyclohex-1-ene-1-carboxyl-CoA <=> 9-Carboxy-6-methyl-3,7-dioxononanoyl-CoA. (3R)-2-(2-carboxyethyl)-3-methyl-6-oxocyclohex-1-ene-1-carboxyl-CoA + H2O <=> 9-Carboxy-6-methyl-3,7-dioxononanoyl-CoA (R13482, EC 4.1.-.-). Catalysed by COCHEA-CoA hydrolase alpha subunit: MMASJCM_0594; COCHEA-CoA hydrolase beta subunit: MMASJCM_0593.
* 9-Carboxy-6-methyl-3,7-dioxononanoyl-CoA <=> 7-Carboxy-4-methyl-5-oxoheptanoyl-CoA. 9-Carboxy-6-methyl-3,7-dioxononanoyl-CoA + CoA <=> 7-Carboxy-4-methyl-5-oxoheptanoyl-CoA + Acetyl-CoA (R13483, EC 2.3.1.16). Catalysed by acetyl-CoA acyltransferase: MMASJCM_0370, MMASJCM_0439, MMASJCM_0589, MMASJCM_0602, MMASJCM_0916, MMASJCM_1036, MMASJCM_1782, MMASJCM_3463.
* Guanidine <=> Carboxyguanidine. ATP + Guanidine + HCO3- <=> ADP + Orthophosphate + Carboxyguanidine (R13626, EC 6.3.4.26). Catalysed by urea/guanidine carboxylase: MMASJCM_4178.
* Carboxyguanidine <=> Urea-1-carboxylate. Carboxyguanidine + H2O <=> Urea-1-carboxylate + Ammonia (R13628, EC 3.5.1.140). Catalysed by carboxyguanidine deiminase: MMASJCM_4176; carboxyguanidine deiminase: MMASJCM_4177.

Other genes on the map
* MMASJCM_0790: alpha-methylacyl-CoA racemase [K01796; EC 5.1.99.4]
* MMASJCM_1780: hypothetical protein [K01796; EC 5.1.99.4]
* MMASJCM_1084: coenzyme F420-dependent N5,N10-methylene tetrahydromethanopterin reductase [K17228; EC 1.14.14.35]
* MMASJCM_0604: probable acyl-CoA dehydrogenase FadE28 [K22821; EC 1.3.99.-]
* MMASJCM_0605: probable acyl-CoA dehydrogenase FadE29 [K22822; EC 1.3.99.-]
* MMASJCM_0610: estradiol 17 beta-dehydrogenase 4 [K28218; EC 4.2.1.-]
* MMASJCM_0582: acyl-CoA dehydrogenase, short-chain specific [K28221; EC 1.3.99.-]
* MMASJCM_0586: acyl-CoA dehydrogenase [K28222; EC 1.3.99.-]
* MMASJCM_0597: putative uncharacterized protein [K28225; EC 1.1.-.-]
* MMASJCM_0595: probable enoyl-CoA hydratase [K28227; EC 4.1.-.-]
* MMASJCM_0584: butyryl-CoA dehydrogenase [K28230; EC 1.3.99.-]
* MMASJCM_0583: butyryl-CoA dehydrogenase [K28231; EC 1.3.99.-]

Modules complete in this genome
* Ectoine biosynthesis, aspartate => ectoine (M00033)
* Pentose phosphate pathway (Pentose phosphate cycle) (M00004)
* Pentose phosphate pathway, oxidative phase, glucose-6P => ribulose-5P (M00006)
* Pentose phosphate pathway, non-oxidative phase, fructose-6P => ribose-5P (M00007)
* Assimilatory sulfate reduction, sulfate => H2S (M00176)
* Phosphate acetyltransferase-acetate kinase pathway, acetyl-CoA => acetate (M00579)
* Methylcitrate cycle (M00982)
